Reactions with no subsystem in an organism or community that the file does not name (part 23 of 106)
Subsystem of modelKMX_PH20 (edkerk/pcSecYeastSpecies), a genome-scale metabolic model of an organism or community that the file does not name. It holds 17129 reactions and 738 genes.

4691. KLMA 20798 M8 GLNG Golgi N linked glycosylation III sec MPoLII complex
   7.8 GDP-alpha-D-mannose[Golgi] + KLMA 20798 M8 GNG G2[Golgi] => 7.8 GDP[Golgi] + KLMA 20798 M8 GNG G3[Golgi]  (Golgi)

4692. KLMA 20798 M8 GLNG Golgi N linked glycosylation II sec Mnn1p Mnn2p Mnn5p complex
   GDP-alpha-D-mannose[Golgi] + KLMA 20798 M8 GNG G3[Golgi] => GDP[Golgi] + KLMA 20798 M8 GNG G4[Golgi]  (Golgi)

4693. KLMA_20798_M8_GNG_G4 Mature
   KLMA 20798 M8 GNG G4[Golgi] => KLMA 20798 M8 GNG G4 mature[Golgi]  (Golgi)

4694. KLMA_20808 folding into m
   KLMA 20808 peptide => KLMA 20808 folding  (mitochondrion)

4695. KLMA_20808 Misfolding
   KLMA 20808 folding => KLMA 20808 misfolding  (mitochondrion)

4696. KLMA_20808 Misfolding
   KLMA 20808 misfolding => KLMA 20808 subunit  (mitochondrion)

4697. KLMA 20811 M9 ERAD2B
   KLMA_20811_M9_misf => KLMA_20811_M9_misf_G1  (endoplasmic reticulum)

4698. KLMA 20811 M9 GPImisfoldII
   KLMA_20811_M9_misf_G3 => KLMA_20811_M9_misf_G4  (endoplasmic reticulum)

4699. KLMA_20811_M9_Survaliancecplx formation of misfoled protein_Yos9p_Hrd3p_Hrd1p_Usa1p_Der1p
   KLMA_20811_M9_misf_G4 => KLMA_20811_M9_misf_G5  (endoplasmic reticulum)

4700. KLMA_20811_degradation_misfolding_c
   KLMA 20811 misfolding => KLMA 20811 subunit  (cytoplasm)

4701. r_KLMA_20811_subunit_degradation
   555 ATP + 555 H2O + KLMA 20811 subunit => 555 H+ + 555 ADP + 555 phosphate + 25 L-glycine + 23 L-serine + 36 L-glutamate + 8 L-glutamine + 24 L-aspartate + 30 L-alanine + 24 L-asparagine + 14 L-arginine + 24 L-threonine + L-cysteine + 7 L-tryptophan + 11 L-methionine + 35 L-leucine + 25 L-valine + 30 L-isoleucine + 40 L-lysine + 16 L-proline + 10 L-histidine + 23 L-phenylalanine + 22 L-tyrosine  (cytoplasm)

4702. KLMA 20811 M9 cycle accumulation
   KLMA_20811_M9_misf => KLMA_20811_M9_misf2  (endoplasmic reticulum)

4703. KLMA 20811 M8 GLNG Golgi N linked glycosylation I sec Och1p complex
   GDP-alpha-D-mannose[Golgi] + KLMA 20811 M8[Golgi] => GDP[Golgi] + KLMA 20811 M8 GNG G1[Golgi]  (Golgi)

4704. KLMA 20811 M8 GLNG Golgi N linked glycosylation II sec MPOLI complex
   GDP-alpha-D-mannose[Golgi] + KLMA 20811 M8 GNG G1[Golgi] => GDP[Golgi] + KLMA 20811 M8 GNG G2[Golgi]  (Golgi)

4705. KLMA 20811 M8 GLNG Golgi N linked glycosylation III sec MPoLII complex
   7.8 GDP-alpha-D-mannose[Golgi] + KLMA 20811 M8 GNG G2[Golgi] => 7.8 GDP[Golgi] + KLMA 20811 M8 GNG G3[Golgi]  (Golgi)

4706. KLMA 20811 M8 GLNG Golgi N linked glycosylation II sec Mnn1p Mnn2p Mnn5p complex
   GDP-alpha-D-mannose[Golgi] + KLMA 20811 M8 GNG G3[Golgi] => GDP[Golgi] + KLMA 20811 M8 GNG G4[Golgi]  (Golgi)

4707. KLMA_20811_M8_GNG_G4 Mature
   KLMA 20811 M8 GNG G4[Golgi] => KLMA 20811 M8 GNG G4 mature[Golgi]  (Golgi)

4708. KLMA_20817 folding into m
   KLMA 20817 peptide => KLMA 20817 folding  (mitochondrion)

4709. KLMA_20817 Misfolding
   KLMA 20817 folding => KLMA 20817 misfolding  (mitochondrion)

4710. KLMA_20817 Misfolding
   KLMA 20817 misfolding => KLMA 20817 subunit  (mitochondrion)

4711. KLMA 20826 OG M1 M9 ERAD2B
   KLMA_20826_OG_M1_M9_misf => KLMA_20826_OG_M1_M9_misf_G1  (endoplasmic reticulum)

4712. KLMA 20826 OG M1 M9 GPImisfoldII
   KLMA_20826_OG_M1_M9_misf_G3 => KLMA_20826_OG_M1_M9_misf_G4  (endoplasmic reticulum)

4713. KLMA_20826_OG_M1_M9_Survaliancecplx formation of misfoled protein_Yos9p_Hrd3p_Hrd1p_Usa1p_Der1p
   KLMA_20826_OG_M1_M9_misf_G4 => KLMA_20826_OG_M1_M9_misf_G5  (endoplasmic reticulum)

4714. KLMA_20826_degradation_misfolding_c
   KLMA 20826 misfolding => KLMA 20826 subunit  (cytoplasm)

4715. r_KLMA_20826_subunit_degradation
   635 ATP + 635 H2O + KLMA 20826 subunit => 635 H+ + 635 ADP + 635 phosphate + 33 L-glycine + 50 L-serine + 22 L-glutamate + 13 L-glutamine + 18 L-aspartate + 31 L-alanine + 23 L-asparagine + 15 L-arginine + 26 L-threonine + 9 L-cysteine + 17 L-tryptophan + 19 L-methionine + 47 L-leucine + 35 L-valine + 36 L-isoleucine + 27 L-lysine + 14 L-proline + 8 L-histidine + 25 L-phenylalanine + 22 L-tyrosine  (cytoplasm)

4716. KLMA 20826 OG M1 M9 cycle accumulation
   KLMA_20826_OG_M1_M9_misf => KLMA_20826_OG_M1_M9_misf2  (endoplasmic reticulum)

4717. KLMA 20826 OG M1 M8 GLNG Golgi N linked glycosylation I sec Och1p complex
   4 GDP-alpha-D-mannose[Golgi] + KLMA 20826 OG M1 M8[Golgi] => 4 GDP[Golgi] + KLMA 20826 OG M1 M8 GNG G1[Golgi]  (Golgi)

4718. KLMA 20826 OG M1 M8 GLNG Golgi N linked glycosylation II sec MPOLI complex
   4 GDP-alpha-D-mannose[Golgi] + KLMA 20826 OG M1 M8 GNG G1[Golgi] => 4 GDP[Golgi] + KLMA 20826 OG M1 M8 GNG G2[Golgi]  (Golgi)

4719. KLMA 20826 OG M1 M8 GLNG Golgi N linked glycosylation III sec MPoLII complex
   31.2 GDP-alpha-D-mannose[Golgi] + KLMA 20826 OG M1 M8 GNG G2[Golgi] => 31.2 GDP[Golgi] + KLMA 20826 OG M1 M8 GNG G3[Golgi]  (Golgi)

4720. KLMA 20826 OG M1 M8 GLNG Golgi N linked glycosylation II sec Mnn1p Mnn2p Mnn5p complex
   4 GDP-alpha-D-mannose[Golgi] + KLMA 20826 OG M1 M8 GNG G3[Golgi] => 4 GDP[Golgi] + KLMA 20826 OG M1 M8 GNG G4[Golgi]  (Golgi)

4721. KLMA 20826 OG M1 M8 GNG G4 GLOG Golgi O linked manosylation I sec Kre2p ktr1p ktr3p complex
   3 GDP-alpha-D-mannose[Golgi] + KLMA 20826 OG M1 M8 GNG G4[Golgi] => 3 GDP[Golgi] + KLMA 20826 OG M1 M8 GNG G4 GOG G1[Golgi]  (Golgi)

4722. KLMA 20826 OG M1 M8 GNG G4 GLOG Golgi O linked manosylation II sec Mnn1p complex
   2 GDP-alpha-D-mannose[Golgi] + KLMA 20826 OG M1 M8 GNG G4 GOG G1[Golgi] => 2 GDP[Golgi] + KLMA 20826 OG M1 M8 GNG G4 GOG G2[Golgi]  (Golgi)

4723. KLMA_20826_OG_M1_M8_GNG_G4_GOG_G2 Mature
   KLMA 20826 OG M1 M8 GNG G4 GOG G2[Golgi] => KLMA 20826 OG M1 M8 GNG G4 GOG G2 mature[Golgi]  (Golgi)

4724. KLMA_20829_DSB_PDI_II_PDI1_ERV2_Ero1p_complex Formation of folding complex with Kar2ATP and disulfide bond formation
   PDI-ox + KLMA_20829_Kar2ATPcplx => PDI + KLMA_20829_DSB  (endoplasmic reticulum)

4725. KLMA 20829 DSB M9 GPImisfoldII
   KLMA_20829_DSB_M9_misf_G3 => KLMA_20829_DSB_M9_misf_G4  (endoplasmic reticulum)

4726. KLMA_20829_DSB_M9_Survaliancecplx formation of misfoled protein_Yos9p_Hrd3p_Hrd1p_Usa1p_Der1p
   KLMA_20829_DSB_M9_misf_G4 => KLMA_20829_DSB_M9_misf_G5  (endoplasmic reticulum)

4727. KLMA_20829_degradation_misfolding_c
   KLMA 20829 misfolding => KLMA 20829 subunit  (cytoplasm)

4728. r_KLMA_20829_subunit_degradation
   591 ATP + 591 H2O + KLMA 20829 subunit => 591 H+ + 591 ADP + 591 phosphate + 25 L-glycine + 45 L-serine + 34 L-glutamate + 18 L-glutamine + 26 L-aspartate + 21 L-alanine + 36 L-asparagine + 16 L-arginine + 27 L-threonine + 8 L-cysteine + 6 L-tryptophan + 3 L-methionine + 54 L-leucine + 14 L-valine + 18 L-isoleucine + 22 L-lysine + 17 L-proline + 12 L-histidine + 25 L-phenylalanine + 29 L-tyrosine  (cytoplasm)

4729. KLMA 20829 DSB M8 GLNG Golgi N linked glycosylation I sec Och1p complex
   9 GDP-alpha-D-mannose[Golgi] + KLMA 20829 DSB M8[Golgi] => 9 GDP[Golgi] + KLMA 20829 DSB M8 GNG G1[Golgi]  (Golgi)

4730. KLMA 20829 DSB M8 GLNG Golgi N linked glycosylation II sec MPOLI complex
   9 GDP-alpha-D-mannose[Golgi] + KLMA 20829 DSB M8 GNG G1[Golgi] => 9 GDP[Golgi] + KLMA 20829 DSB M8 GNG G2[Golgi]  (Golgi)

4731. KLMA 20829 DSB M8 GLNG Golgi N linked glycosylation III sec MPoLII complex
   70.2 GDP-alpha-D-mannose[Golgi] + KLMA 20829 DSB M8 GNG G2[Golgi] => 70.2 GDP[Golgi] + KLMA 20829 DSB M8 GNG G3[Golgi]  (Golgi)

4732. KLMA 20829 DSB M8 GLNG Golgi N linked glycosylation II sec Mnn1p Mnn2p Mnn5p complex
   9 GDP-alpha-D-mannose[Golgi] + KLMA 20829 DSB M8 GNG G3[Golgi] => 9 GDP[Golgi] + KLMA 20829 DSB M8 GNG G4[Golgi]  (Golgi)

4733. KLMA_20829_DSB_M8_GNG_G4 Mature
   KLMA 20829 DSB M8 GNG G4[Golgi] => KLMA 20829 DSB M8 GNG G4 mature[Golgi]  (Golgi)

4734. KLMA_20830_ERAD2B
   KLMA_20830_misf => KLMA_20830_misf_G1  (endoplasmic reticulum)

4735. KLMA_20830_ER no real function3
   KLMA_20830_misf_G1 => KLMA_20830_misf_G2  (endoplasmic reticulum)

4736. KLMA_20830_ER no real function4
   KLMA_20830_misf_G2 => KLMA_20830_misf_G3  (endoplasmic reticulum)

4737. KLMA 20830 GPImisfoldII
   KLMA_20830_misf_G3 => KLMA_20830_misf_G4  (endoplasmic reticulum)

4738. KLMA_20830_Survaliancecplx formation of misfoled protein_Yos9p_Hrd3p_Hrd1p_Usa1p_Der1p
   KLMA_20830_misf_G4 => KLMA_20830_misf_G5  (endoplasmic reticulum)

4739. KLMA 20830 ERAD sec Dsk2p Rad23p Uba1p complex
   KLMA 20830 misf G6 => KLMA 20830 misfolding  (cytoplasm)

4740. KLMA_20830_degradation_misfolding_c
   KLMA 20830 misfolding => KLMA 20830 subunit  (cytoplasm)

4741. r_KLMA_20830_subunit_degradation
   754 ATP + 754 H2O + KLMA 20830 subunit => 754 H+ + 754 ADP + 754 phosphate + 42 L-glycine + 53 L-serine + 25 L-glutamate + 14 L-glutamine + 18 L-aspartate + 46 L-alanine + 28 L-asparagine + 24 L-arginine + 27 L-threonine + 11 L-cysteine + 7 L-tryptophan + 21 L-methionine + 44 L-leucine + 42 L-valine + 41 L-isoleucine + 31 L-lysine + 24 L-proline + 10 L-histidine + 43 L-phenylalanine + 30 L-tyrosine  (cytoplasm)

4742. KLMA_20830_cycle_accumulation
   KLMA_20830_misf => KLMA_20830_misf2  (endoplasmic reticulum)

4743. KLMA_20830 Mature
   KLMA_20830[Golgi] => KLMA 20830 mature[Golgi]  (Golgi)

4744. KLMA 20833 M9 ERAD2B
   KLMA_20833_M9_misf => KLMA_20833_M9_misf_G1  (endoplasmic reticulum)

4745. KLMA 20833 M9 GPImisfoldII
   KLMA_20833_M9_misf_G3 => KLMA_20833_M9_misf_G4  (endoplasmic reticulum)

4746. KLMA_20833_M9_Survaliancecplx formation of misfoled protein_Yos9p_Hrd3p_Hrd1p_Usa1p_Der1p
   KLMA_20833_M9_misf_G4 => KLMA_20833_M9_misf_G5  (endoplasmic reticulum)

4747. KLMA_20833_degradation_misfolding_c
   KLMA 20833 misfolding => KLMA 20833 subunit  (cytoplasm)

4748. r_KLMA_20833_subunit_degradation
   668 ATP + 668 H2O + KLMA 20833 subunit => 668 H+ + 668 ADP + 668 phosphate + 31 L-glycine + 61 L-serine + 20 L-glutamate + 9 L-glutamine + 13 L-aspartate + 42 L-alanine + 16 L-asparagine + 20 L-arginine + 32 L-threonine + 10 L-cysteine + 11 L-tryptophan + 17 L-methionine + 57 L-leucine + 44 L-valine + 37 L-isoleucine + 19 L-lysine + 18 L-proline + 9 L-histidine + 31 L-phenylalanine + 18 L-tyrosine  (cytoplasm)

4749. KLMA 20833 M9 cycle accumulation
   KLMA_20833_M9_misf => KLMA_20833_M9_misf2  (endoplasmic reticulum)

4750. KLMA 20833 M8 GLNG Golgi N linked glycosylation I sec Och1p complex
   2 GDP-alpha-D-mannose[Golgi] + KLMA 20833 M8[Golgi] => 2 GDP[Golgi] + KLMA 20833 M8 GNG G1[Golgi]  (Golgi)

4751. KLMA 20833 M8 GLNG Golgi N linked glycosylation II sec MPOLI complex
   2 GDP-alpha-D-mannose[Golgi] + KLMA 20833 M8 GNG G1[Golgi] => 2 GDP[Golgi] + KLMA 20833 M8 GNG G2[Golgi]  (Golgi)

4752. KLMA 20833 M8 GLNG Golgi N linked glycosylation III sec MPoLII complex
   15.6 GDP-alpha-D-mannose[Golgi] + KLMA 20833 M8 GNG G2[Golgi] => 15.6 GDP[Golgi] + KLMA 20833 M8 GNG G3[Golgi]  (Golgi)

4753. KLMA 20833 M8 GLNG Golgi N linked glycosylation II sec Mnn1p Mnn2p Mnn5p complex
   2 GDP-alpha-D-mannose[Golgi] + KLMA 20833 M8 GNG G3[Golgi] => 2 GDP[Golgi] + KLMA 20833 M8 GNG G4[Golgi]  (Golgi)

4754. KLMA_20833_M8_GNG_G4 Mature
   KLMA 20833 M8 GNG G4[Golgi] => KLMA 20833 M8 GNG G4 mature[Golgi]  (Golgi)

4755. KLMA 30001 M9 ERAD2B
   KLMA_30001_M9_misf => KLMA_30001_M9_misf_G1  (endoplasmic reticulum)

4756. KLMA 30001 M9 GPImisfoldII
   KLMA_30001_M9_misf_G3 => KLMA_30001_M9_misf_G4  (endoplasmic reticulum)

4757. KLMA_30001_M9_Survaliancecplx formation of misfoled protein_Yos9p_Hrd3p_Hrd1p_Usa1p_Der1p
   KLMA_30001_M9_misf_G4 => KLMA_30001_M9_misf_G5  (endoplasmic reticulum)

4758. KLMA_30001_degradation_misfolding_c
   KLMA 30001 misfolding => KLMA 30001 subunit  (cytoplasm)

4759. r_KLMA_30001_subunit_degradation
   709 ATP + 709 H2O + KLMA 30001 subunit => 709 H+ + 709 ADP + 709 phosphate + 48 L-glycine + 44 L-serine + 20 L-glutamate + 16 L-glutamine + 13 L-aspartate + 54 L-alanine + 18 L-asparagine + 13 L-arginine + 25 L-threonine + 10 L-cysteine + 4 L-tryptophan + 21 L-methionine + 57 L-leucine + 55 L-valine + 41 L-isoleucine + 27 L-lysine + 15 L-proline + 7 L-histidine + 38 L-phenylalanine + 21 L-tyrosine  (cytoplasm)

4760. KLMA 30001 M9 cycle accumulation
   KLMA_30001_M9_misf => KLMA_30001_M9_misf2  (endoplasmic reticulum)

4761. KLMA 30001 M8 GLNG Golgi N linked glycosylation I sec Och1p complex
   3 GDP-alpha-D-mannose[Golgi] + KLMA 30001 M8[Golgi] => 3 GDP[Golgi] + KLMA 30001 M8 GNG G1[Golgi]  (Golgi)

4762. KLMA 30001 M8 GLNG Golgi N linked glycosylation II sec MPOLI complex
   3 GDP-alpha-D-mannose[Golgi] + KLMA 30001 M8 GNG G1[Golgi] => 3 GDP[Golgi] + KLMA 30001 M8 GNG G2[Golgi]  (Golgi)

4763. KLMA 30001 M8 GLNG Golgi N linked glycosylation III sec MPoLII complex
   23.4 GDP-alpha-D-mannose[Golgi] + KLMA 30001 M8 GNG G2[Golgi] => 23.4 GDP[Golgi] + KLMA 30001 M8 GNG G3[Golgi]  (Golgi)

4764. KLMA 30001 M8 GLNG Golgi N linked glycosylation II sec Mnn1p Mnn2p Mnn5p complex
   3 GDP-alpha-D-mannose[Golgi] + KLMA 30001 M8 GNG G3[Golgi] => 3 GDP[Golgi] + KLMA 30001 M8 GNG G4[Golgi]  (Golgi)

4765. KLMA_30001_M8_GNG_G4 Mature
   KLMA 30001 M8 GNG G4[Golgi] => KLMA 30001 M8 GNG G4 mature[Golgi]  (Golgi)

4766. KLMA_30010_ERAD2B
   KLMA_30010_misf => KLMA_30010_misf_G1  (endoplasmic reticulum)

4767. KLMA_30010_ER no real function3
   KLMA_30010_misf_G1 => KLMA_30010_misf_G2  (endoplasmic reticulum)

4768. KLMA_30010_ER no real function4
   KLMA_30010_misf_G2 => KLMA_30010_misf_G3  (endoplasmic reticulum)

4769. KLMA 30010 GPImisfoldII
   KLMA_30010_misf_G3 => KLMA_30010_misf_G4  (endoplasmic reticulum)

4770. KLMA_30010_Survaliancecplx formation of misfoled protein_Yos9p_Hrd3p_Hrd1p_Usa1p_Der1p
   KLMA_30010_misf_G4 => KLMA_30010_misf_G5  (endoplasmic reticulum)

4771. KLMA 30010 ERAD sec Dsk2p Rad23p Uba1p complex
   KLMA 30010 misf G6 => KLMA 30010 misfolding  (cytoplasm)

4772. KLMA_30010_degradation_misfolding_c
   KLMA 30010 misfolding => KLMA 30010 subunit  (cytoplasm)

4773. r_KLMA_30010_subunit_degradation
   763 ATP + 763 H2O + KLMA 30010 subunit => 763 H+ + 763 ADP + 763 phosphate + 43 L-glycine + 49 L-serine + 31 L-glutamate + 16 L-glutamine + 20 L-aspartate + 49 L-alanine + 28 L-asparagine + 22 L-arginine + 30 L-threonine + 9 L-cysteine + 8 L-tryptophan + 19 L-methionine + 58 L-leucine + 43 L-valine + 37 L-isoleucine + 32 L-lysine + 19 L-proline + 9 L-histidine + 39 L-phenylalanine + 27 L-tyrosine  (cytoplasm)

4774. KLMA_30010_cycle_accumulation
   KLMA_30010_misf => KLMA_30010_misf2  (endoplasmic reticulum)

4775. KLMA_30010 Mature
   KLMA_30010[Golgi] => KLMA 30010 mature[Golgi]  (Golgi)

4776. KLMA_30013 folding into m
   KLMA 30013 peptide => KLMA 30013 folding  (mitochondrion)

4777. KLMA_30013 Misfolding
   KLMA 30013 folding => KLMA 30013 misfolding  (mitochondrion)

4778. KLMA_30013 Misfolding
   KLMA 30013 misfolding => KLMA 30013 subunit  (mitochondrion)

4779. KLMA_30017_ERAD2B
   KLMA_30017_misf => KLMA_30017_misf_G1  (endoplasmic reticulum)

4780. KLMA_30017_ER no real function3
   KLMA_30017_misf_G1 => KLMA_30017_misf_G2  (endoplasmic reticulum)

4781. KLMA_30017_ER no real function4
   KLMA_30017_misf_G2 => KLMA_30017_misf_G3  (endoplasmic reticulum)

4782. KLMA 30017 GPImisfoldII
   KLMA_30017_misf_G3 => KLMA_30017_misf_G4  (endoplasmic reticulum)

4783. KLMA_30017_Survaliancecplx formation of misfoled protein_Yos9p_Hrd3p_Hrd1p_Usa1p_Der1p
   KLMA_30017_misf_G4 => KLMA_30017_misf_G5  (endoplasmic reticulum)

4784. KLMA 30017 ERAD sec Dsk2p Rad23p Uba1p complex
   KLMA 30017 misf G6 => KLMA 30017 misfolding  (cytoplasm)

4785. KLMA_30017_degradation_misfolding_c
   KLMA 30017 misfolding => KLMA 30017 subunit  (cytoplasm)

4786. r_KLMA_30017_subunit_degradation
   739 ATP + 739 H2O + KLMA 30017 subunit => 739 H+ + 739 ADP + 739 phosphate + 41 L-glycine + 48 L-serine + 22 L-glutamate + 12 L-glutamine + 16 L-aspartate + 45 L-alanine + 23 L-asparagine + 22 L-arginine + 34 L-threonine + 12 L-cysteine + 11 L-tryptophan + 16 L-methionine + 43 L-leucine + 45 L-valine + 61 L-isoleucine + 20 L-lysine + 24 L-proline + 10 L-histidine + 41 L-phenylalanine + 24 L-tyrosine  (cytoplasm)

4787. KLMA_30017_cycle_accumulation
   KLMA_30017_misf => KLMA_30017_misf2  (endoplasmic reticulum)

4788. KLMA_30017 Mature
   KLMA_30017[Golgi] => KLMA 30017 mature[Golgi]  (Golgi)

4789. KLMA 30019 M9 ERAD2B
   KLMA_30019_M9_misf => KLMA_30019_M9_misf_G1  (endoplasmic reticulum)

4790. KLMA 30019 M9 GPImisfoldII
   KLMA_30019_M9_misf_G3 => KLMA_30019_M9_misf_G4  (endoplasmic reticulum)

4791. KLMA_30019_M9_Survaliancecplx formation of misfoled protein_Yos9p_Hrd3p_Hrd1p_Usa1p_Der1p
   KLMA_30019_M9_misf_G4 => KLMA_30019_M9_misf_G5  (endoplasmic reticulum)

4792. KLMA_30019_degradation_misfolding_c
   KLMA 30019 misfolding => KLMA 30019 subunit  (cytoplasm)

4793. r_KLMA_30019_subunit_degradation
   670 ATP + 670 H2O + KLMA 30019 subunit => 670 H+ + 670 ADP + 670 phosphate + 31 L-glycine + 44 L-serine + 41 L-glutamate + 12 L-glutamine + 36 L-aspartate + 22 L-alanine + 22 L-asparagine + 23 L-arginine + 31 L-threonine + L-cysteine + 9 L-tryptophan + 2 L-methionine + 38 L-leucine + 38 L-valine + 36 L-isoleucine + 43 L-lysine + 28 L-proline + 11 L-histidine + 31 L-phenylalanine + 18 L-tyrosine  (cytoplasm)

4794. KLMA 30019 M9 cycle accumulation
   KLMA_30019_M9_misf => KLMA_30019_M9_misf2  (endoplasmic reticulum)

4795. KLMA 30019 M8 GLNG Golgi N linked glycosylation I sec Och1p complex
   2 GDP-alpha-D-mannose[Golgi] + KLMA 30019 M8[Golgi] => 2 GDP[Golgi] + KLMA 30019 M8 GNG G1[Golgi]  (Golgi)

4796. KLMA 30019 M8 GLNG Golgi N linked glycosylation II sec MPOLI complex
   2 GDP-alpha-D-mannose[Golgi] + KLMA 30019 M8 GNG G1[Golgi] => 2 GDP[Golgi] + KLMA 30019 M8 GNG G2[Golgi]  (Golgi)

4797. KLMA 30019 M8 GLNG Golgi N linked glycosylation III sec MPoLII complex
   15.6 GDP-alpha-D-mannose[Golgi] + KLMA 30019 M8 GNG G2[Golgi] => 15.6 GDP[Golgi] + KLMA 30019 M8 GNG G3[Golgi]  (Golgi)

4798. KLMA 30019 M8 GLNG Golgi N linked glycosylation II sec Mnn1p Mnn2p Mnn5p complex
   2 GDP-alpha-D-mannose[Golgi] + KLMA 30019 M8 GNG G3[Golgi] => 2 GDP[Golgi] + KLMA 30019 M8 GNG G4[Golgi]  (Golgi)

4799. KLMA_30019_M8_GNG_G4 Mature
   KLMA 30019 M8 GNG G4[Golgi] => KLMA 30019 M8 GNG G4 mature[Golgi]  (Golgi)

4800. KLMA 30028 OG M1 M9 ERAD2B
   KLMA_30028_OG_M1_M9_misf => KLMA_30028_OG_M1_M9_misf_G1  (endoplasmic reticulum)

4801. KLMA 30028 OG M1 M9 GPImisfoldII
   KLMA_30028_OG_M1_M9_misf_G3 => KLMA_30028_OG_M1_M9_misf_G4  (endoplasmic reticulum)

4802. KLMA 30028 OG M1 M9 sec Cue1p Ubc6p Ubc7p Hrd1p Hrd3p Der1p complex
   KLMA_30028_OG_M1_M9_misf_G4 => KLMA_30028_OG_M1_M9_misf_G5  (endoplasmic reticulum)

4803. KLMA 30028 OG M1 M9 ERADM2 sec Cue1p Ubc6p Ubc7p Doa10p complex
   KLMA_30028_OG_M1_M9_misf_G4 => KLMA_30028_OG_M1_M9_misf_G5  (endoplasmic reticulum)

4804. KLMA_30028_degradation_misfolding_c
   KLMA 30028 misfolding => KLMA 30028 subunit  (cytoplasm)

4805. r_KLMA_30028_subunit_degradation
   782 ATP + 782 H2O + KLMA 30028 subunit => 782 H+ + 782 ADP + 782 phosphate + 33 L-glycine + 35 L-serine + 31 L-glutamate + 24 L-glutamine + 38 L-aspartate + 37 L-alanine + 44 L-asparagine + 30 L-arginine + 31 L-threonine + 5 L-cysteine + 8 L-tryptophan + 12 L-methionine + 54 L-leucine + 54 L-valine + 30 L-isoleucine + 38 L-lysine + 21 L-proline + 18 L-histidine + 32 L-phenylalanine + 28 L-tyrosine  (cytoplasm)

4806. KLMA 30028 OG M1 M9 cycle accumulation
   KLMA_30028_OG_M1_M9_misf => KLMA_30028_OG_M1_M9_misf2  (endoplasmic reticulum)

4807. KLMA 30028 OG M1 M8 GLNG Golgi N linked glycosylation I sec Och1p complex
   2 GDP-alpha-D-mannose[Golgi] + KLMA 30028 OG M1 M8[Golgi] => 2 GDP[Golgi] + KLMA 30028 OG M1 M8 GNG G1[Golgi]  (Golgi)

4808. KLMA 30028 OG M1 M8 GLNG Golgi N linked glycosylation II sec MPOLI complex
   2 GDP-alpha-D-mannose[Golgi] + KLMA 30028 OG M1 M8 GNG G1[Golgi] => 2 GDP[Golgi] + KLMA 30028 OG M1 M8 GNG G2[Golgi]  (Golgi)

4809. KLMA 30028 OG M1 M8 GLNG Golgi N linked glycosylation III sec MPoLII complex
   15.6 GDP-alpha-D-mannose[Golgi] + KLMA 30028 OG M1 M8 GNG G2[Golgi] => 15.6 GDP[Golgi] + KLMA 30028 OG M1 M8 GNG G3[Golgi]  (Golgi)

4810. KLMA 30028 OG M1 M8 GLNG Golgi N linked glycosylation II sec Mnn1p Mnn2p Mnn5p complex
   2 GDP-alpha-D-mannose[Golgi] + KLMA 30028 OG M1 M8 GNG G3[Golgi] => 2 GDP[Golgi] + KLMA 30028 OG M1 M8 GNG G4[Golgi]  (Golgi)

4811. KLMA 30028 OG M1 M8 GNG G4 GLOG Golgi O linked manosylation I sec Kre2p ktr1p ktr3p complex
   6 GDP-alpha-D-mannose[Golgi] + KLMA 30028 OG M1 M8 GNG G4[Golgi] => 6 GDP[Golgi] + KLMA 30028 OG M1 M8 GNG G4 GOG G1[Golgi]  (Golgi)

4812. KLMA 30028 OG M1 M8 GNG G4 GLOG Golgi O linked manosylation II sec Mnn1p complex
   4 GDP-alpha-D-mannose[Golgi] + KLMA 30028 OG M1 M8 GNG G4 GOG G1[Golgi] => 4 GDP[Golgi] + KLMA 30028 OG M1 M8 GNG G4 GOG G2[Golgi]  (Golgi)

4813. KLMA_30028_OG_M1_M8_GNG_G4_GOG_G2 Mature
   KLMA 30028 OG M1 M8 GNG G4 GOG G2[Golgi] => KLMA 30028 OG M1 M8 GNG G4 GOG G2 mature[Golgi]  (Golgi)

4814. KLMA_30028_OG_M1_M8_GNG_G4_GOG_G2_mature_GLER3_final demand
   KLMA_30028_mature => KLMA_30028_folding  (endoplasmic reticulum)

4815. KLMA 30031 OG M1 M9 ERAD2B
   KLMA_30031_OG_M1_M9_misf => KLMA_30031_OG_M1_M9_misf_G1  (endoplasmic reticulum)

4816. KLMA 30031 OG M1 M9 GPImisfoldII
   KLMA_30031_OG_M1_M9_misf_G3 => KLMA_30031_OG_M1_M9_misf_G4  (endoplasmic reticulum)

4817. KLMA_30031_OG_M1_M9_Survaliancecplx formation of misfoled protein_Yos9p_Hrd3p_Hrd1p_Usa1p_Der1p
   KLMA_30031_OG_M1_M9_misf_G4 => KLMA_30031_OG_M1_M9_misf_G5  (endoplasmic reticulum)

4818. KLMA_30031_degradation_misfolding_c
   KLMA 30031 misfolding => KLMA 30031 subunit  (cytoplasm)

4819. r_KLMA_30031_subunit_degradation
   496 ATP + 496 H2O + KLMA 30031 subunit => 496 H+ + 496 ADP + 496 phosphate + 17 L-glycine + 21 L-serine + 26 L-glutamate + 17 L-glutamine + 26 L-aspartate + 26 L-alanine + 21 L-asparagine + 17 L-arginine + 24 L-threonine + 10 L-tryptophan + 7 L-methionine + 33 L-leucine + 25 L-valine + 21 L-isoleucine + 32 L-lysine + 20 L-proline + 8 L-histidine + 22 L-phenylalanine + 10 L-tyrosine  (cytoplasm)

4820. KLMA 30031 OG M1 M9 cycle accumulation
   KLMA_30031_OG_M1_M9_misf => KLMA_30031_OG_M1_M9_misf2  (endoplasmic reticulum)

4821. KLMA 30031 OG M1 M8 GLNG Golgi N linked glycosylation I sec Och1p complex
   GDP-alpha-D-mannose[Golgi] + KLMA 30031 OG M1 M8[Golgi] => GDP[Golgi] + KLMA 30031 OG M1 M8 GNG G1[Golgi]  (Golgi)

4822. KLMA 30031 OG M1 M8 GLNG Golgi N linked glycosylation II sec MPOLI complex
   GDP-alpha-D-mannose[Golgi] + KLMA 30031 OG M1 M8 GNG G1[Golgi] => GDP[Golgi] + KLMA 30031 OG M1 M8 GNG G2[Golgi]  (Golgi)

4823. KLMA 30031 OG M1 M8 GLNG Golgi N linked glycosylation III sec MPoLII complex
   7.8 GDP-alpha-D-mannose[Golgi] + KLMA 30031 OG M1 M8 GNG G2[Golgi] => 7.8 GDP[Golgi] + KLMA 30031 OG M1 M8 GNG G3[Golgi]  (Golgi)

4824. KLMA 30031 OG M1 M8 GLNG Golgi N linked glycosylation II sec Mnn1p Mnn2p Mnn5p complex
   GDP-alpha-D-mannose[Golgi] + KLMA 30031 OG M1 M8 GNG G3[Golgi] => GDP[Golgi] + KLMA 30031 OG M1 M8 GNG G4[Golgi]  (Golgi)

4825. KLMA 30031 OG M1 M8 GNG G4 GLOG Golgi O linked manosylation I sec Kre2p ktr1p ktr3p complex
   6 GDP-alpha-D-mannose[Golgi] + KLMA 30031 OG M1 M8 GNG G4[Golgi] => 6 GDP[Golgi] + KLMA 30031 OG M1 M8 GNG G4 GOG G1[Golgi]  (Golgi)

4826. KLMA 30031 OG M1 M8 GNG G4 GLOG Golgi O linked manosylation II sec Mnn1p complex
   4 GDP-alpha-D-mannose[Golgi] + KLMA 30031 OG M1 M8 GNG G4 GOG G1[Golgi] => 4 GDP[Golgi] + KLMA 30031 OG M1 M8 GNG G4 GOG G2[Golgi]  (Golgi)

4827. KLMA_30031_OG_M1_M8_GNG_G4_GOG_G2 Mature
   KLMA 30031 OG M1 M8 GNG G4 GOG G2[Golgi] => KLMA 30031 OG M1 M8 GNG G4 GOG G2 mature[Golgi]  (Golgi)

4828. KLMA 30031 OG M1 M8 GNG G4 GOG G2 mature transportFromGolgiToOthercompartment
   KLMA 30031 OG M1 M8 GNG G4 GOG G2 mature[Golgi] => KLMA 30031 folding[Golgi]  (Golgi)

4829. KLMA 30034 M9 ERAD2B
   KLMA_30034_M9_misf => KLMA_30034_M9_misf_G1  (endoplasmic reticulum)

4830. KLMA 30034 M9 GPImisfoldII
   KLMA_30034_M9_misf_G3 => KLMA_30034_M9_misf_G4  (endoplasmic reticulum)

4831. KLMA_30034_M9_Survaliancecplx formation of misfoled protein_Yos9p_Hrd3p_Hrd1p_Usa1p_Der1p
   KLMA_30034_M9_misf_G4 => KLMA_30034_M9_misf_G5  (endoplasmic reticulum)

4832. KLMA_30034_degradation_misfolding_c
   KLMA 30034 misfolding => KLMA 30034 subunit  (cytoplasm)

4833. r_KLMA_30034_subunit_degradation
   1657 ATP + 1657 H2O + KLMA 30034 subunit => 1657 H+ + 1657 ADP + 1657 phosphate + 71 L-glycine + 125 L-serine + 65 L-glutamate + 51 L-glutamine + 56 L-aspartate + 78 L-alanine + 56 L-asparagine + 66 L-arginine + 81 L-threonine + 20 L-cysteine + 16 L-tryptophan + 33 L-methionine + 157 L-leucine + 85 L-valine + 100 L-isoleucine + 66 L-lysine + 27 L-proline + 17 L-histidine + 61 L-phenylalanine + 45 L-tyrosine  (cytoplasm)

4834. KLMA 30034 M9 cycle accumulation
   KLMA_30034_M9_misf => KLMA_30034_M9_misf2  (endoplasmic reticulum)

4835. KLMA 30034 M8 GLNG Golgi N linked glycosylation I sec Och1p complex
   8 GDP-alpha-D-mannose[Golgi] + KLMA 30034 M8[Golgi] => 8 GDP[Golgi] + KLMA 30034 M8 GNG G1[Golgi]  (Golgi)

4836. KLMA 30034 M8 GLNG Golgi N linked glycosylation II sec MPOLI complex
   8 GDP-alpha-D-mannose[Golgi] + KLMA 30034 M8 GNG G1[Golgi] => 8 GDP[Golgi] + KLMA 30034 M8 GNG G2[Golgi]  (Golgi)

4837. KLMA 30034 M8 GLNG Golgi N linked glycosylation III sec MPoLII complex
   62.4 GDP-alpha-D-mannose[Golgi] + KLMA 30034 M8 GNG G2[Golgi] => 62.4 GDP[Golgi] + KLMA 30034 M8 GNG G3[Golgi]  (Golgi)

4838. KLMA 30034 M8 GLNG Golgi N linked glycosylation II sec Mnn1p Mnn2p Mnn5p complex
   8 GDP-alpha-D-mannose[Golgi] + KLMA 30034 M8 GNG G3[Golgi] => 8 GDP[Golgi] + KLMA 30034 M8 GNG G4[Golgi]  (Golgi)

4839. KLMA_30034_M8_GNG_G4 Mature
   KLMA 30034 M8 GNG G4[Golgi] => KLMA 30034 M8 GNG G4 mature[Golgi]  (Golgi)

4840. KLMA_30035_ERAD2B
   KLMA_30035_misf => KLMA_30035_misf_G1  (endoplasmic reticulum)

4841. KLMA_30035_ER no real function3
   KLMA_30035_misf_G1 => KLMA_30035_misf_G2  (endoplasmic reticulum)

4842. KLMA_30035_ER no real function4
   KLMA_30035_misf_G2 => KLMA_30035_misf_G3  (endoplasmic reticulum)

4843. KLMA 30035 GPImisfoldII
   KLMA_30035_misf_G3 => KLMA_30035_misf_G4  (endoplasmic reticulum)

4844. KLMA 30035 sec Cue1p Ubc6p Ubc7p Hrd1p Hrd3p Der1p complex
   KLMA_30035_misf_G4 => KLMA_30035_misf_G5  (endoplasmic reticulum)

4845. KLMA_30035_ERADM2_sec_Cue1p_Ubc6p_Ubc7p_Doa10p_complex
   KLMA_30035_misf_G4 => KLMA_30035_misf_G5  (endoplasmic reticulum)

4846. KLMA 30035 ERAD sec Dsk2p Rad23p Uba1p complex
   KLMA 30035 misf G6 => KLMA 30035 misfolding  (cytoplasm)

4847. KLMA_30035_degradation_misfolding_c
   KLMA 30035 misfolding => KLMA 30035 subunit  (cytoplasm)

4848. r_KLMA_30035_subunit_degradation
   254 ATP + 254 H2O + KLMA 30035 subunit => 254 H+ + 254 ADP + 254 phosphate + 16 L-glycine + 12 L-serine + 8 L-glutamate + 5 L-glutamine + 5 L-aspartate + 21 L-alanine + 7 L-asparagine + 7 L-arginine + 11 L-threonine + L-cysteine + L-tryptophan + 7 L-methionine + 25 L-leucine + 10 L-valine + 11 L-isoleucine + 10 L-lysine + 6 L-proline + 5 L-histidine + 14 L-phenylalanine + 15 L-tyrosine  (cytoplasm)

4849. KLMA_30035_cycle_accumulation
   KLMA_30035_misf => KLMA_30035_misf2  (endoplasmic reticulum)

4850. KLMA_30035 Mature
   KLMA_30035[Golgi] => KLMA 30035 mature[Golgi]  (Golgi)

4851. KLMA 30063 M9 ERAD2B
   KLMA_30063_M9_misf => KLMA_30063_M9_misf_G1  (endoplasmic reticulum)

4852. KLMA 30063 M9 GPImisfoldII
   KLMA_30063_M9_misf_G3 => KLMA_30063_M9_misf_G4  (endoplasmic reticulum)

4853. KLMA_30063_M9_Survaliancecplx formation of misfoled protein_Yos9p_Hrd3p_Hrd1p_Usa1p_Der1p
   KLMA_30063_M9_misf_G4 => KLMA_30063_M9_misf_G5  (endoplasmic reticulum)

4854. KLMA_30063_degradation_misfolding_c
   KLMA 30063 misfolding => KLMA 30063 subunit  (cytoplasm)

4855. r_KLMA_30063_subunit_degradation
   504 ATP + 504 H2O + KLMA 30063 subunit => 504 H+ + 504 ADP + 504 phosphate + 12 L-glycine + 32 L-serine + 19 L-glutamate + 14 L-glutamine + 16 L-aspartate + 17 L-alanine + 13 L-asparagine + 17 L-arginine + 22 L-threonine + 4 L-cysteine + 10 L-tryptophan + 15 L-methionine + 54 L-leucine + 18 L-valine + 26 L-isoleucine + 22 L-lysine + 13 L-proline + 8 L-histidine + 32 L-phenylalanine + 25 L-tyrosine  (cytoplasm)

4856. KLMA 30063 M9 cycle accumulation
   KLMA_30063_M9_misf => KLMA_30063_M9_misf2  (endoplasmic reticulum)

4857. KLMA 30063 M8 GLNG Golgi N linked glycosylation I sec Och1p complex
   GDP-alpha-D-mannose[Golgi] + KLMA 30063 M8[Golgi] => GDP[Golgi] + KLMA 30063 M8 GNG G1[Golgi]  (Golgi)

4858. KLMA 30063 M8 GLNG Golgi N linked glycosylation II sec MPOLI complex
   GDP-alpha-D-mannose[Golgi] + KLMA 30063 M8 GNG G1[Golgi] => GDP[Golgi] + KLMA 30063 M8 GNG G2[Golgi]  (Golgi)

4859. KLMA 30063 M8 GLNG Golgi N linked glycosylation III sec MPoLII complex
   7.8 GDP-alpha-D-mannose[Golgi] + KLMA 30063 M8 GNG G2[Golgi] => 7.8 GDP[Golgi] + KLMA 30063 M8 GNG G3[Golgi]  (Golgi)

4860. KLMA 30063 M8 GLNG Golgi N linked glycosylation II sec Mnn1p Mnn2p Mnn5p complex
   GDP-alpha-D-mannose[Golgi] + KLMA 30063 M8 GNG G3[Golgi] => GDP[Golgi] + KLMA 30063 M8 GNG G4[Golgi]  (Golgi)

4861. KLMA_30063_M8_GNG_G4 Mature
   KLMA 30063 M8 GNG G4[Golgi] => KLMA 30063 M8 GNG G4 mature[Golgi]  (Golgi)

4862. KLMA_30073_ERAD2B
   KLMA_30073_misf => KLMA_30073_misf_G1  (endoplasmic reticulum)

4863. KLMA_30073_ER no real function3
   KLMA_30073_misf_G1 => KLMA_30073_misf_G2  (endoplasmic reticulum)

4864. KLMA_30073_ER no real function4
   KLMA_30073_misf_G2 => KLMA_30073_misf_G3  (endoplasmic reticulum)

4865. KLMA 30073 GPImisfoldII
   KLMA_30073_misf_G3 => KLMA_30073_misf_G4  (endoplasmic reticulum)

4866. KLMA_30073_Survaliancecplx formation of misfoled protein_Yos9p_Hrd3p_Hrd1p_Usa1p_Der1p
   KLMA_30073_misf_G4 => KLMA_30073_misf_G5  (endoplasmic reticulum)

4867. KLMA 30073 ERAD sec Dsk2p Rad23p Uba1p complex
   KLMA 30073 misf G6 => KLMA 30073 misfolding  (cytoplasm)

4868. KLMA_30073_degradation_misfolding_c
   KLMA 30073 misfolding => KLMA 30073 subunit  (cytoplasm)

4869. r_KLMA_30073_subunit_degradation
   752 ATP + 752 H2O + KLMA 30073 subunit => 752 H+ + 752 ADP + 752 phosphate + 56 L-glycine + 41 L-serine + 27 L-glutamate + 12 L-glutamine + 14 L-aspartate + 46 L-alanine + 37 L-asparagine + 11 L-arginine + 24 L-threonine + 7 L-cysteine + 12 L-tryptophan + 9 L-methionine + 50 L-leucine + 55 L-valine + 54 L-isoleucine + 31 L-lysine + 21 L-proline + 7 L-histidine + 40 L-phenylalanine + 26 L-tyrosine  (cytoplasm)

4870. KLMA_30073_cycle_accumulation
   KLMA_30073_misf => KLMA_30073_misf2  (endoplasmic reticulum)

4871. KLMA_30073 Mature
   KLMA_30073[Golgi] => KLMA 30073 mature[Golgi]  (Golgi)

4872. KLMA_30089 folding into m
   KLMA 30089 peptide => KLMA 30089 folding  (mitochondrion)

4873. KLMA_30089 Misfolding
   KLMA 30089 folding => KLMA 30089 misfolding  (mitochondrion)

4874. KLMA_30089 Misfolding
   KLMA 30089 misfolding => KLMA 30089 subunit  (mitochondrion)

4875. KLMA 30093 M9 ERAD2B
   KLMA_30093_M9_misf => KLMA_30093_M9_misf_G1  (endoplasmic reticulum)

4876. KLMA 30093 M9 GPImisfoldII
   KLMA_30093_M9_misf_G3 => KLMA_30093_M9_misf_G4  (endoplasmic reticulum)

4877. KLMA_30093_M9_Survaliancecplx formation of misfoled protein_Yos9p_Hrd3p_Hrd1p_Usa1p_Der1p
   KLMA_30093_M9_misf_G4 => KLMA_30093_M9_misf_G5  (endoplasmic reticulum)

4878. KLMA_30093_degradation_misfolding_c
   KLMA 30093 misfolding => KLMA 30093 subunit  (cytoplasm)

4879. r_KLMA_30093_subunit_degradation
   387 ATP + 387 H2O + KLMA 30093 subunit => 387 H+ + 387 ADP + 387 phosphate + 32 L-glycine + 19 L-serine + 8 L-glutamate + 13 L-glutamine + 6 L-aspartate + 23 L-alanine + 19 L-asparagine + 12 L-arginine + 18 L-threonine + 4 L-cysteine + L-tryptophan + 7 L-methionine + 27 L-leucine + 26 L-valine + 24 L-isoleucine + 15 L-lysine + 9 L-proline + 6 L-histidine + 17 L-phenylalanine + 13 L-tyrosine  (cytoplasm)

4880. KLMA 30093 M9 cycle accumulation
   KLMA_30093_M9_misf => KLMA_30093_M9_misf2  (endoplasmic reticulum)

4881. KLMA 30093 M8 GLNG Golgi N linked glycosylation I sec Och1p complex
   2 GDP-alpha-D-mannose[Golgi] + KLMA 30093 M8[Golgi] => 2 GDP[Golgi] + KLMA 30093 M8 GNG G1[Golgi]  (Golgi)

4882. KLMA 30093 M8 GLNG Golgi N linked glycosylation II sec MPOLI complex
   2 GDP-alpha-D-mannose[Golgi] + KLMA 30093 M8 GNG G1[Golgi] => 2 GDP[Golgi] + KLMA 30093 M8 GNG G2[Golgi]  (Golgi)

4883. KLMA 30093 M8 GLNG Golgi N linked glycosylation III sec MPoLII complex
   15.6 GDP-alpha-D-mannose[Golgi] + KLMA 30093 M8 GNG G2[Golgi] => 15.6 GDP[Golgi] + KLMA 30093 M8 GNG G3[Golgi]  (Golgi)

4884. KLMA 30093 M8 GLNG Golgi N linked glycosylation II sec Mnn1p Mnn2p Mnn5p complex
   2 GDP-alpha-D-mannose[Golgi] + KLMA 30093 M8 GNG G3[Golgi] => 2 GDP[Golgi] + KLMA 30093 M8 GNG G4[Golgi]  (Golgi)

4885. KLMA_30093_M8_GNG_G4 Mature
   KLMA 30093 M8 GNG G4[Golgi] => KLMA 30093 M8 GNG G4 mature[Golgi]  (Golgi)

4886. KLMA_30105 folding into m
   KLMA 30105 peptide => KLMA 30105 folding  (mitochondrion)

4887. KLMA_30105 Misfolding
   KLMA 30105 folding => KLMA 30105 misfolding  (mitochondrion)

4888. KLMA_30105 Misfolding
   KLMA 30105 misfolding => KLMA 30105 subunit  (mitochondrion)

4889. KLMA 30107 GPI G6 OG M1 M9 ERAD2B
   KLMA_30107_GPI_G6_OG_M1_M9_misf => KLMA_30107_GPI_G6_OG_M1_M9_misf_G1  (endoplasmic reticulum)

4890. KLMA 30107 GPI G6 OG M1 M9 sec Cue1p Ubc6p Ubc7p Hrd1p Hrd3p Der1p complex
   KLMA_30107_GPI_G6_OG_M1_M9_misf_G4 => KLMA_30107_GPI_G6_OG_M1_M9_misf_G5  (endoplasmic reticulum)

4891. KLMA 30107 GPI G6 OG M1 M9 ERADM2 sec Cue1p Ubc6p Ubc7p Doa10p complex
   KLMA_30107_GPI_G6_OG_M1_M9_misf_G4 => KLMA_30107_GPI_G6_OG_M1_M9_misf_G5  (endoplasmic reticulum)

4892. KLMA_30107_degradation_misfolding_c
   KLMA 30107 misfolding => KLMA 30107 subunit  (cytoplasm)

4893. r_KLMA_30107_subunit_degradation
   650 ATP + 650 H2O + KLMA 30107 subunit => 650 H+ + 650 ADP + 650 phosphate + 32 L-glycine + 36 L-serine + 35 L-glutamate + 13 L-glutamine + 24 L-aspartate + 33 L-alanine + 19 L-asparagine + 25 L-arginine + 29 L-threonine + 9 L-cysteine + 5 L-tryptophan + 8 L-methionine + 40 L-leucine + 27 L-valine + 46 L-isoleucine + 38 L-lysine + 24 L-proline + 10 L-histidine + 30 L-phenylalanine + 18 L-tyrosine  (cytoplasm)

4894. KLMA 30107 GPI G6 OG M1 M9 cycle accumulation
   KLMA_30107_GPI_G6_OG_M1_M9_misf => KLMA_30107_GPI_G6_OG_M1_M9_misf2  (endoplasmic reticulum)

4895. KLMA 30107 GPI G6 OG M1 M8 GLNG Golgi N linked glycosylation I sec Och1p complex
   2 GDP-alpha-D-mannose[Golgi] + KLMA 30107 GPI G6 OG M1 M8[Golgi] => 2 GDP[Golgi] + KLMA 30107 GPI G6 OG M1 M8 GNG G1[Golgi]  (Golgi)

4896. KLMA 30107 GPI G6 OG M1 M8 GLNG Golgi N linked glycosylation II sec MPOLI complex
   2 GDP-alpha-D-mannose[Golgi] + KLMA 30107 GPI G6 OG M1 M8 GNG G1[Golgi] => 2 GDP[Golgi] + KLMA 30107 GPI G6 OG M1 M8 GNG G2[Golgi]  (Golgi)

4897. KLMA 30107 GPI G6 OG M1 M8 GLNG Golgi N linked glycosylation III sec MPoLII complex
   15.6 GDP-alpha-D-mannose[Golgi] + KLMA 30107 GPI G6 OG M1 M8 GNG G2[Golgi] => 15.6 GDP[Golgi] + KLMA 30107 GPI G6 OG M1 M8 GNG G3[Golgi]  (Golgi)

4898. KLMA 30107 GPI G6 OG M1 M8 GLNG Golgi N linked glycosylation II sec Mnn1p Mnn2p Mnn5p complex
   2 GDP-alpha-D-mannose[Golgi] + KLMA 30107 GPI G6 OG M1 M8 GNG G3[Golgi] => 2 GDP[Golgi] + KLMA 30107 GPI G6 OG M1 M8 GNG G4[Golgi]  (Golgi)

4899. KLMA 30107 GPI G6 OG M1 M8 GNG G4 GLOG Golgi O linked manosylation I sec Kre2p ktr1p ktr3p complex
   9 GDP-alpha-D-mannose[Golgi] + KLMA 30107 GPI G6 OG M1 M8 GNG G4[Golgi] => 9 GDP[Golgi] + KLMA 30107 GPI G6 OG M1 M8 GNG G4 GOG G1[Golgi]  (Golgi)

4900. KLMA 30107 GPI G6 OG M1 M8 GNG G4 GLOG Golgi O linked manosylation II sec Mnn1p complex
   6 GDP-alpha-D-mannose[Golgi] + KLMA 30107 GPI G6 OG M1 M8 GNG G4 GOG G1[Golgi] => 6 GDP[Golgi] + KLMA 30107 GPI G6 OG M1 M8 GNG G4 GOG G2[Golgi]  (Golgi)

4901. KLMA_30107_GPI_G6_OG_M1_M8_GNG_G4_GOG_G2 Mature
   KLMA 30107 GPI G6 OG M1 M8 GNG G4 GOG G2[Golgi] => KLMA 30107 GPI G6 OG M1 M8 GNG G4 GOG G2 mature[Golgi]  (Golgi)

4902. KLMA_30107_GPI_G6_OG_M1_M8_GNG_G4_GOG_G2_mature_GLER3_final demand
   KLMA_30107_mature => KLMA_30107_folding  (endoplasmic reticulum)

4903. KLMA 30124 GPI G6 ERAD2B
   KLMA_30124_GPI_G6_misf => KLMA_30124_GPI_G6_misf_G1  (endoplasmic reticulum)

4904. KLMA_30124_GPI_G6_ER no real function3
   KLMA_30124_GPI_G6_misf_G1 => KLMA_30124_GPI_G6_misf_G2  (endoplasmic reticulum)

4905. KLMA_30124_GPI_G6_ER no real function4
   KLMA_30124_GPI_G6_misf_G2 => KLMA_30124_GPI_G6_misf_G3  (endoplasmic reticulum)

4906. KLMA_30124_GPI_G6_Survaliancecplx formation of misfoled protein_Yos9p_Hrd3p_Hrd1p_Usa1p_Der1p
   KLMA_30124_GPI_G6_misf_G4 => KLMA_30124_GPI_G6_misf_G5  (endoplasmic reticulum)

4907. KLMA 30124 GPI G6 ERAD sec Dsk2p Rad23p Uba1p complex
   KLMA 30124 GPI G6 misf G6 => KLMA 30124 misfolding  (cytoplasm)

4908. KLMA_30124_degradation_misfolding_c
   KLMA 30124 misfolding => KLMA 30124 subunit  (cytoplasm)

4909. r_KLMA_30124_subunit_degradation
   235 ATP + 235 H2O + KLMA 30124 subunit => 235 H+ + 235 ADP + 235 phosphate + 16 L-glycine + 13 L-serine + 6 L-glutamate + 5 L-glutamine + 2 L-aspartate + 12 L-alanine + 8 L-asparagine + 8 L-arginine + 14 L-threonine + L-cysteine + 3 L-tryptophan + 5 L-methionine + 25 L-leucine + 16 L-valine + 10 L-isoleucine + 9 L-lysine + 6 L-proline + 4 L-histidine + 10 L-phenylalanine + 9 L-tyrosine  (cytoplasm)

4910. KLMA 30124 GPI G6 cycle accumulation
   KLMA_30124_GPI_G6_misf => KLMA_30124_GPI_G6_misf2  (endoplasmic reticulum)

4911. KLMA_30124_GPI_G6 Mature
   KLMA 30124 GPI G6[Golgi] => KLMA 30124 GPI G6 mature[Golgi]  (Golgi)

4912. KLMA_30148 folding into m
   KLMA 30148 peptide => KLMA 30148 folding  (mitochondrion)

4913. KLMA_30148 Misfolding
   KLMA 30148 folding => KLMA 30148 misfolding  (mitochondrion)

4914. KLMA_30148 Misfolding
   KLMA 30148 misfolding => KLMA 30148 subunit  (mitochondrion)

4915. KLMA 30152 M9 ERAD2B
   KLMA_30152_M9_misf => KLMA_30152_M9_misf_G1  (endoplasmic reticulum)

4916. KLMA 30152 M9 GPImisfoldII
   KLMA_30152_M9_misf_G3 => KLMA_30152_M9_misf_G4  (endoplasmic reticulum)

4917. KLMA_30152_M9_Survaliancecplx formation of misfoled protein_Yos9p_Hrd3p_Hrd1p_Usa1p_Der1p
   KLMA_30152_M9_misf_G4 => KLMA_30152_M9_misf_G5  (endoplasmic reticulum)

4918. KLMA_30152_degradation_misfolding_c
   KLMA 30152 misfolding => KLMA 30152 subunit  (cytoplasm)